Generated by homology with MetaCyc database (JunGeng/Microbiota-D3): L-glutamine biosynthesis III
Organism: Segatella copri DSM 18205
4 reactions and 3 genes.

reaction | equation | compartment | EC | gene rule | PMID
citrate synthase | acetyl-CoA + oxaloacetate + H2O → citrate + CoA + H+ | system | 2.3.3.16, 2.3.3.1 | LK433_RS07040 | -
citrate hydro-lyase;citrate dehydratase;citrate hydro-lyase (cis-aconitate-forming);aconitase;aconitate hydratase;Cytoplasmic aconitate hydratase | citrate ⇌ cis-aconitate + H2O | system | - | LK433_RS07035 | -
D-threo-isocitrate hydro-lyase (cis-aconitate-forming);aconitate hydratase;aconitase | cis-aconitate + H2O ⇌ D-threo-isocitrate | system | - | LK433_RS07035 | -
isocitrate dehydrogenase;NADP-dependent isocitrate dehydrogenase;NADP+-dependent isocitrate dehydrogenase | NADP+ + D-threo-isocitrate ⇌ 2-oxoglutarate + CO2 + NADPH | system | 1.1.1.42 | LK433_RS03655 | -

Genes: LK433_RS07040, LK433_RS07035, LK433_RS03655